AGORA2 Megasphaera nov ERR1022370: Vitamin B6 metabolism
Organism: Megasphaera nov ERR1022370
8 reactions and 6 genes.
Reactions are grouped by the subsystem they have in other AGORA2 strains.

1. Erythrose 4-phosphate dehydrogenase (E4PD), EC 1.2.1.72
   D-Erythrose 4-phosphate + H2O + NAD+ <-> 4-Phospho-D-erythronate + 2 H+ + NADH  (cytoplasm)
   Genes: ERR1022370.contigs.RAST.CDS.673

2. Pyridoxine biosynthesis glutamine amidotransferase (PLPS), EC 2.4.2.-
   Glyceraldehyde 3-phosphate + L-glutamine + D-ribulose 5-phosphate(2-) -> L-glutamate + 3 H2O + H+ + phosphate + Pyridoxal 5-phosphate  (cytoplasm)

3. O-Phospho-4-hydroxy-L-threonine:2-oxoglutarate aminotransferase (OHPBAT), EC 2.6.1.52
   L-glutamate + 2-Oxo-3-hydroxy-4-phosphobutanoate <-> 2-Oxoglutarate + O-Phospho-4-hydroxy-L-threonine  (cytoplasm)
   Genes: ERR1022370.contigs.RAST.CDS.302

4. 4-Hydroxy-L-threonine synthase (4HTHRS), EC 4.2.3.1
   H2O + O-Phospho-4-hydroxy-L-threonine -> 4-Hydroxy-L-threonine + phosphate  (cytoplasm)
   Genes: ERR1022370.contigs.RAST.CDS.1216

5. NAD-dependent threonine 4-phosphate dehydrogenase (PHTHRDH), EC 1.1.1.262
   NAD+ + O-Phospho-4-hydroxy-L-threonine <-> 2-Amino-3-oxo-4-phosphonooxybutyrate + H+ + NADH  (cytoplasm)
   Genes: ERR1022370.contigs.RAST.CDS.361

6. Pyridoxamine Kinase (PYDAMK), EC 2.7.1.35
   ATP + Pyridoxamine -> ADP + H+ + Pyridoxamine 5-phosphate  (cytoplasm)
   Genes: ERR1022370.contigs.RAST.CDS.378 or ERR1022370.contigs.RAST.CDS.1485

7. Pyridoxal Kinase (PYDXK), EC 2.7.1.35
   ATP + Pyridoxal -> ADP + H+ + Pyridoxal 5-phosphate  (cytoplasm)
   Genes: ERR1022370.contigs.RAST.CDS.378 or ERR1022370.contigs.RAST.CDS.1485

8. Pyridoxine Kinase (PYDXNK), EC 2.7.1.35
   ATP + Pyridoxine -> ADP + H+ + Pyridoxine 5-phosphate  (cytoplasm)
   Genes: ERR1022370.contigs.RAST.CDS.378 or ERR1022370.contigs.RAST.CDS.1485

Genes: ERR1022370.contigs.RAST.CDS.1216, ERR1022370.contigs.RAST.CDS.673, ERR1022370.contigs.RAST.CDS.302, ERR1022370.contigs.RAST.CDS.361, ERR1022370.contigs.RAST.CDS.378, ERR1022370.contigs.RAST.CDS.1485